Transport in an organism or community that the file does not name (part 76 of 103)
Subsystem of modelKMX_galactosidase (edkerk/pcSecYeastSpecies), a genome-scale metabolic model of an organism or community that the file does not name. It holds 21473 reactions and 269 genes.
The model file names no subsystems; reactions are grouped by the subsystem or pathway that their identifiers have in BiGG, VMH, KEGG or MetaCyc, so a group may be only a fragment of its pathway.

reaction | equation | compartment | EC | gene rule | PMID
KLMA_40522_OG_M1_ERNG_NG_OSTC_complex ER N-glycosylation | 2 Glucose(3)Mannose(9)GlucoseNAc(2)-PP-dolichol [endoplasmic reticulum] + KLMA_40522_OG_M1 [endoplasmic reticulum] → 2 dolichyl phosphate[endoplasmic reticulum] + KLMA_40522_OG_M1_G3M9 [endoplasmic reticulum] | several | - | - | -
KLMA_40522_OG_M1_ERNG_FLI_NG_Cwh41p_complex ER Glycan trimming I | 2 H2O[endoplasmic reticulum] + KLMA_40522_OG_M1_G3M9 [endoplasmic reticulum] → 2 D-glucose[endoplasmic reticulum] + KLMA_40522_OG_M1_G2M9 [endoplasmic reticulum] | several | - | - | -
KLMA_40522_OG_M1_ERNG_FLII_NG_Rot2p_complex ER Glycan trimming II | 2 H2O[endoplasmic reticulum] + KLMA_40522_OG_M1_G2M9 [endoplasmic reticulum] → 2 D-glucose[endoplasmic reticulum] + KLMA_40522_OG_M1_G1M9 [endoplasmic reticulum] | several | - | - | -
KLMA_40522_OG_M1_ERNG_FLIII_NG_Rot2p_complex ER Glycan trimming III | 2 H2O[endoplasmic reticulum] + KLMA_40522_OG_M1_G1M9 [endoplasmic reticulum] → 2 D-glucose[endoplasmic reticulum] + KLMA_40522_OG_M1_M9 [endoplasmic reticulum] | several | - | - | -
KLMA_40522_OG_M1_ERNG_FLIV_NG_Mns1p_complex ER demanosylation I | 2 H2O[endoplasmic reticulum] + KLMA_40522_OG_M1_M9 [endoplasmic reticulum] → 2 D-mannose [endoplasmic reticulum] + KLMA_40522_OG_M1_M8 [endoplasmic reticulum] | several | - | - | -
KLMA_40522_OG_M1_M8_s_COPII_normal_ERGL1A_sec_Sec12p_Sar1p_Sec23p_Sec24p_Erv29p_Bet1p_Bos1p_complex Pre budding complex forming for soluble proteins | H2O[endoplasmic reticulum] + GTP [endoplasmic reticulum] + KLMA_40522_OG_M1_M8 [endoplasmic reticulum] → H+[endoplasmic reticulum] + GDP [endoplasmic reticulum] + phosphate [endoplasmic reticulum] + KLMA_40522_OG_M1_M8_COP_coated [endoplasmic reticulum] | several | - | - | -
KLMA_40522_OG_M1_M8_COPII_common_ERGLA_Sec12p_Sar1p_Sec23p_Sec24p_Erv29p COPII formation | KLMA_40522_OG_M1_M8_COP_coated [endoplasmic reticulum] → KLMA 40522 OG M1 M8 COP coated [cytoplasm] | several | - | - | -
KLMA_40522_OG_M1_M8_COPII_common_ERGLA_Ypt1p_Uso1p_bug1p_Bet3p_Bet5p_Trs20p_Trs23p_Trs31p_Trs33p COPII fusion | H2O [cytoplasm] + GTP [cytoplasm] + KLMA 40522 OG M1 M8 COP coated [cytoplasm] → H+ [cytoplasm] + phosphate [cytoplasm] + GDP [cytoplasm] + KLMA 40522 OG M1 M8[Golgi] [Golgi] | several | - | - | -
KLMA 40522 OG M1 M9 ERAD misfold sec Kar2p complex | 24 H2O[endoplasmic reticulum] + 24 ATP [endoplasmic reticulum] + KLMA_40522_OG_M1_M9 [endoplasmic reticulum] → 24 H+[endoplasmic reticulum] + 24 phosphate [endoplasmic reticulum] + 24 ADP [endoplasmic reticulum] + KLMA_40522_OG_M1_M9_misf [endoplasmic reticulum] | several | - | - | -
KLMA_40522_export sp to cytosol | KLMA_40522_sp [endoplasmic reticulum] → KLMA 40522 sp [cytoplasm] | several | - | - | -
KLMA_40522_OG_M1_M9_Survaliancecplx formation of misfoled protein_Yos9p_Hrd1p_Hrd3p | 8 Ubiquitin for Transfer [cytoplasm] + KLMA_40522_OG_M1_M9_misf_G5 [endoplasmic reticulum] → 8 Ubiquitin [cytoplasm] + KLMA 40522 OG M1 M9 misf G6 [cytoplasm] | several | - | - | -
KLMA 40522 OG M1 M9 ERAD sec Dsk2p Rad23p Png1p Uba1p complex | KLMA 40522 OG M1 M9 misf G6 [cytoplasm] → 4 N-acetyl-alpha-D-glucosamine 1-phosphate [cytoplasm] + 15 D-mannose [endoplasmic reticulum] + KLMA 40522 misfolding [cytoplasm] | several | - | - | -
KLMA 40522 OG M1 M8 GNG G4 GOG G2 mature transportFromGolgiToOthercompartment | KLMA 40522 OG M1 M8 GNG G4 GOG G2 mature[Golgi] [Golgi] → KLMA 40522 folding [nucleus] | several | - | - | -
Importing KLMA_40546 into n | KLMA 40546 peptide [cytoplasm] → KLMA 40546 peptide [nucleus] | several | - | - | -
export KLMA_40546 subunit from n | KLMA 40546 subunit [nucleus] → KLMA 40546 subunit [cytoplasm] | several | - | - | -
Importing KLMA_40555 into n | KLMA 40555 peptide [cytoplasm] → KLMA 40555 peptide [nucleus] | several | - | - | -
export KLMA_40555 subunit from n | KLMA 40555 subunit [nucleus] → KLMA 40555 subunit [cytoplasm] | several | - | - | -
Importing KLMA_40579 into n | KLMA 40579 peptide [cytoplasm] → KLMA 40579 peptide [nucleus] | several | - | - | -
export KLMA_40579 subunit from n | KLMA 40579 subunit [nucleus] → KLMA 40579 subunit [cytoplasm] | several | - | - | -
Importing KLMA_40607 into n | KLMA 40607 peptide [cytoplasm] → KLMA 40607 peptide [nucleus] | several | - | - | -
export KLMA_40607 subunit from n | KLMA 40607 subunit [nucleus] → KLMA 40607 subunit [cytoplasm] | several | - | - | -
Importing KLMA_40619 into n | KLMA 40619 peptide [cytoplasm] → KLMA 40619 peptide [nucleus] | several | - | - | -
export KLMA_40619 subunit from n | KLMA 40619 subunit [nucleus] → KLMA 40619 subunit [cytoplasm] | several | - | - | -
Importing KLMA_50045 into n | KLMA 50045 peptide [cytoplasm] → KLMA 50045 peptide [nucleus] | several | - | - | -
export KLMA_50045 subunit from n | KLMA 50045 subunit [nucleus] → KLMA 50045 subunit [cytoplasm] | several | - | - | -
Importing KLMA_50057 into n | KLMA 50057 peptide [cytoplasm] → KLMA 50057 peptide [nucleus] | several | - | - | -
export KLMA_50057 subunit from n | KLMA 50057 subunit [nucleus] → KLMA 50057 subunit [cytoplasm] | several | - | - | -
Importing KLMA_50085 into n | KLMA 50085 peptide [cytoplasm] → KLMA 50085 peptide [nucleus] | several | - | - | -
export KLMA_50085 subunit from n | KLMA 50085 subunit [nucleus] → KLMA 50085 subunit [cytoplasm] | several | - | - | -
Importing KLMA_50119 into n | KLMA 50119 peptide [cytoplasm] → KLMA 50119 peptide [nucleus] | several | - | - | -
export KLMA_50119 subunit from n | KLMA 50119 subunit [nucleus] → KLMA 50119 subunit [cytoplasm] | several | - | - | -
Importing KLMA_50186 into n | KLMA 50186 peptide [cytoplasm] → KLMA 50186 peptide [nucleus] | several | - | - | -
export KLMA_50186 subunit from n | KLMA 50186 subunit [nucleus] → KLMA 50186 subunit [cytoplasm] | several | - | - | -
KLMA_50194 Signal peptidase | H2O [cytoplasm] + KLMA 50194 translocate 3 [cytoplasm] → KLMA_50194 [endoplasmic reticulum] + KLMA_50194_sp [endoplasmic reticulum] | several | - | - | -
KLMA_50194_ERNG_NG_OSTC_complex ER N-glycosylation | Glucose(3)Mannose(9)GlucoseNAc(2)-PP-dolichol [endoplasmic reticulum] + KLMA_50194 [endoplasmic reticulum] → dolichyl phosphate[endoplasmic reticulum] + KLMA_50194_G3M9 [endoplasmic reticulum] | several | - | - | -
KLMA_50194_ERNG_FLI_NG_Cwh41p_complex ER Glycan trimming I | H2O[endoplasmic reticulum] + KLMA_50194_G3M9 [endoplasmic reticulum] → D-glucose[endoplasmic reticulum] + KLMA_50194_G2M9 [endoplasmic reticulum] | several | - | - | -
KLMA_50194_ERNG_FLII_NG_Rot2p_complex ER Glycan trimming II | H2O[endoplasmic reticulum] + KLMA_50194_G2M9 [endoplasmic reticulum] → D-glucose[endoplasmic reticulum] + KLMA_50194_G1M9 [endoplasmic reticulum] | several | - | - | -
KLMA_50194_ERNG_FLIII_NG_Rot2p_complex ER Glycan trimming III | H2O[endoplasmic reticulum] + KLMA_50194_G1M9 [endoplasmic reticulum] → D-glucose[endoplasmic reticulum] + KLMA_50194_M9 [endoplasmic reticulum] | several | - | - | -
KLMA_50194_ERNG_FLIV_NG_Mns1p_complex ER demanosylation I | H2O[endoplasmic reticulum] + KLMA_50194_M9 [endoplasmic reticulum] → D-mannose [endoplasmic reticulum] + KLMA_50194_M8 [endoplasmic reticulum] | several | - | - | -
KLMA_50194_M8_COPII_TransM_ERGL1B_sec_Sec12p_Sar1p_Sec23p_Sec24p_Bet1p_Bos1p_complex Pre budding complex forming for soluble proteins | H2O[endoplasmic reticulum] + GTP [endoplasmic reticulum] + KLMA_50194_M8 [endoplasmic reticulum] → H+[endoplasmic reticulum] + GDP [endoplasmic reticulum] + phosphate [endoplasmic reticulum] + KLMA_50194_M8_COP_coated [endoplasmic reticulum] | several | - | - | -
KLMA_50194_M8_COPII_common_ERGLA_Sec12p_Sar1p_Sec23p_Sec24p_Erv29p COPII formation | KLMA_50194_M8_COP_coated [endoplasmic reticulum] → KLMA 50194 M8 COP coated [cytoplasm] | several | - | - | -
KLMA_50194_M8_COPII_common_ERGLA_Ypt1p_Uso1p_bug1p_Bet3p_Bet5p_Trs20p_Trs23p_Trs31p_Trs33p COPII fusion | H2O [cytoplasm] + GTP [cytoplasm] + KLMA 50194 M8 COP coated [cytoplasm] → H+ [cytoplasm] + phosphate [cytoplasm] + GDP [cytoplasm] + KLMA 50194 M8[Golgi] [Golgi] | several | - | - | -
KLMA 50194 M9 ERAD misfold sec Kar2p complex | 4 H2O[endoplasmic reticulum] + 4 ATP [endoplasmic reticulum] + KLMA_50194_M9 [endoplasmic reticulum] → 4 H+[endoplasmic reticulum] + 4 phosphate [endoplasmic reticulum] + 4 ADP [endoplasmic reticulum] + KLMA_50194_M9_misf [endoplasmic reticulum] | several | - | - | -
KLMA_50194_export sp to cytosol | KLMA_50194_sp [endoplasmic reticulum] → KLMA 50194 sp [cytoplasm] | several | - | - | -
KLMA_50194_M9_Survaliancecplx formation of misfoled protein_Yos9p_Hrd1p_Hrd3p | 8 Ubiquitin for Transfer [cytoplasm] + KLMA_50194_M9_misf_G5 [endoplasmic reticulum] → 8 Ubiquitin [cytoplasm] + KLMA 50194 M9 misf G6 [cytoplasm] | several | - | - | -
KLMA 50194 M9 ERAD sec Dsk2p Rad23p Png1p Uba1p complex | KLMA 50194 M9 misf G6 [cytoplasm] → 2 N-acetyl-alpha-D-glucosamine 1-phosphate [cytoplasm] + 7 D-mannose [endoplasmic reticulum] + KLMA 50194 misfolding [cytoplasm] | several | - | - | -
KLMA 50194 M8 GNG G4 mature transportFromGolgiToOthercompartment | KLMA 50194 M8 GNG G4 mature[Golgi] [Golgi] → KLMA 50194 folding [cytoplasm] | several | - | - | -
Importing KLMA_50208 into n | KLMA 50208 peptide [cytoplasm] → KLMA 50208 peptide [nucleus] | several | - | - | -
export KLMA_50208 subunit from n | KLMA 50208 subunit [nucleus] → KLMA 50208 subunit [cytoplasm] | several | - | - | -
Importing KLMA_50291 into n | KLMA 50291 peptide [cytoplasm] → KLMA 50291 peptide [nucleus] | several | - | - | -
export KLMA_50291 subunit from n | KLMA 50291 subunit [nucleus] → KLMA 50291 subunit [cytoplasm] | several | - | - | -
Importing KLMA_50311 into n | KLMA 50311 peptide [cytoplasm] → KLMA 50311 peptide [nucleus] | several | - | - | -
export KLMA_50311 subunit from n | KLMA 50311 subunit [nucleus] → KLMA 50311 subunit [cytoplasm] | several | - | - | -
Importing KLMA_50356 into n | KLMA 50356 peptide [cytoplasm] → KLMA 50356 peptide [nucleus] | several | - | - | -
export KLMA_50356 subunit from n | KLMA 50356 subunit [nucleus] → KLMA 50356 subunit [cytoplasm] | several | - | - | -
Importing KLMA_50378 into n | KLMA 50378 peptide [cytoplasm] → KLMA 50378 peptide [nucleus] | several | - | - | -
export KLMA_50378 subunit from n | KLMA 50378 subunit [nucleus] → KLMA 50378 subunit [cytoplasm] | several | - | - | -
Importing KLMA_50385 into n | KLMA 50385 peptide [cytoplasm] → KLMA 50385 peptide [nucleus] | several | - | - | -
export KLMA_50385 subunit from n | KLMA 50385 subunit [nucleus] → KLMA 50385 subunit [cytoplasm] | several | - | - | -
Importing KLMA_50424 into n | KLMA 50424 peptide [cytoplasm] → KLMA 50424 peptide [nucleus] | several | - | - | -
export KLMA_50424 subunit from n | KLMA 50424 subunit [nucleus] → KLMA 50424 subunit [cytoplasm] | several | - | - | -
Importing KLMA_50430 into n | KLMA 50430 peptide [cytoplasm] → KLMA 50430 peptide [nucleus] | several | - | - | -
export KLMA_50430 subunit from n | KLMA 50430 subunit [nucleus] → KLMA 50430 subunit [cytoplasm] | several | - | - | -
Importing KLMA_50445 into n | KLMA 50445 peptide [cytoplasm] → KLMA 50445 peptide [nucleus] | several | - | - | -
export KLMA_50445 subunit from n | KLMA 50445 subunit [nucleus] → KLMA 50445 subunit [cytoplasm] | several | - | - | -
Importing KLMA_50487 into n | KLMA 50487 peptide [cytoplasm] → KLMA 50487 peptide [nucleus] | several | - | - | -
export KLMA_50487 subunit from n | KLMA 50487 subunit [nucleus] → KLMA 50487 subunit [cytoplasm] | several | - | - | -
Importing KLMA_50559 into n | KLMA 50559 peptide [cytoplasm] → KLMA 50559 peptide [nucleus] | several | - | - | -
export KLMA_50559 subunit from n | KLMA 50559 subunit [nucleus] → KLMA 50559 subunit [cytoplasm] | several | - | - | -
Importing KLMA_60062 into n | KLMA 60062 peptide [cytoplasm] → KLMA 60062 peptide [nucleus] | several | - | - | -
export KLMA_60062 subunit from n | KLMA 60062 subunit [nucleus] → KLMA 60062 subunit [cytoplasm] | several | - | - | -
Importing KLMA_60122 into n | KLMA 60122 peptide [cytoplasm] → KLMA 60122 peptide [nucleus] | several | - | - | -
export KLMA_60122 subunit from n | KLMA 60122 subunit [nucleus] → KLMA 60122 subunit [cytoplasm] | several | - | - | -
Importing KLMA_60136 into n | KLMA 60136 peptide [cytoplasm] → KLMA 60136 peptide [nucleus] | several | - | - | -
export KLMA_60136 subunit from n | KLMA 60136 subunit [nucleus] → KLMA 60136 subunit [cytoplasm] | several | - | - | -
Importing KLMA_60153 into n | KLMA 60153 peptide [cytoplasm] → KLMA 60153 peptide [nucleus] | several | - | - | -
export KLMA_60153 subunit from n | KLMA 60153 subunit [nucleus] → KLMA 60153 subunit [cytoplasm] | several | - | - | -
Importing KLMA_60172 into n | KLMA 60172 peptide [cytoplasm] → KLMA 60172 peptide [nucleus] | several | - | - | -
export KLMA_60172 subunit from n | KLMA 60172 subunit [nucleus] → KLMA 60172 subunit [cytoplasm] | several | - | - | -
Importing KLMA_60179 into n | KLMA 60179 peptide [cytoplasm] → KLMA 60179 peptide [nucleus] | several | - | - | -
export KLMA_60179 subunit from n | KLMA 60179 subunit [nucleus] → KLMA 60179 subunit [cytoplasm] | several | - | - | -
Importing KLMA_60197 into n | KLMA 60197 peptide [cytoplasm] → KLMA 60197 peptide [nucleus] | several | - | - | -
export KLMA_60197 subunit from n | KLMA 60197 subunit [nucleus] → KLMA 60197 subunit [cytoplasm] | several | - | - | -
Importing KLMA_60232 into n | KLMA 60232 peptide [cytoplasm] → KLMA 60232 peptide [nucleus] | several | - | - | -
export KLMA_60232 subunit from n | KLMA 60232 subunit [nucleus] → KLMA 60232 subunit [cytoplasm] | several | - | - | -
Importing KLMA_60277 into n | KLMA 60277 peptide [cytoplasm] → KLMA 60277 peptide [nucleus] | several | - | - | -
export KLMA_60277 subunit from n | KLMA 60277 subunit [nucleus] → KLMA 60277 subunit [cytoplasm] | several | - | - | -
Importing KLMA_60396 into n | KLMA 60396 peptide [cytoplasm] → KLMA 60396 peptide [nucleus] | several | - | - | -
export KLMA_60396 subunit from n | KLMA 60396 subunit [nucleus] → KLMA 60396 subunit [cytoplasm] | several | - | - | -
Importing KLMA_70039 into n | KLMA 70039 peptide [cytoplasm] → KLMA 70039 peptide [nucleus] | several | - | - | -
export KLMA_70039 subunit from n | KLMA 70039 subunit [nucleus] → KLMA 70039 subunit [cytoplasm] | several | - | - | -
Importing KLMA_70047 into n | KLMA 70047 peptide [cytoplasm] → KLMA 70047 peptide [nucleus] | several | - | - | -
export KLMA_70047 subunit from n | KLMA 70047 subunit [nucleus] → KLMA 70047 subunit [cytoplasm] | several | - | - | -
KLMA_70068 Signal peptidase | H2O [cytoplasm] + KLMA 70068 translocate 3 [cytoplasm] → KLMA_70068 [endoplasmic reticulum] + KLMA_70068_sp [endoplasmic reticulum] | several | - | - | -
KLMA 70068 ERAD misfold sec Kar2p complex | 2 H2O[endoplasmic reticulum] + 2 ATP [endoplasmic reticulum] + KLMA_70068 [endoplasmic reticulum] → 2 H+[endoplasmic reticulum] + 2 phosphate [endoplasmic reticulum] + 2 ADP [endoplasmic reticulum] + KLMA_70068_misf [endoplasmic reticulum] | several | - | - | -
KLMA_70068_s_COPII_normal_ERGL1A_sec_Sec12p_Sar1p_Sec23p_Sec24p_Erv29p_Bet1p_Bos1p_complex Pre budding complex forming for soluble proteins | H2O[endoplasmic reticulum] + GTP [endoplasmic reticulum] + KLMA_70068 [endoplasmic reticulum] → H+[endoplasmic reticulum] + GDP [endoplasmic reticulum] + phosphate [endoplasmic reticulum] + KLMA_70068_COP_coated [endoplasmic reticulum] | several | - | - | -
KLMA_70068_COPII_common_ERGLA_Sec12p_Sar1p_Sec23p_Sec24p_Erv29p COPII formation | KLMA_70068_COP_coated [endoplasmic reticulum] → KLMA 70068 COP coated [cytoplasm] | several | - | - | -
KLMA_70068_COPII_common_ERGLA_Ypt1p_Uso1p_bug1p_Bet3p_Bet5p_Trs20p_Trs23p_Trs31p_Trs33p COPII fusion | H2O [cytoplasm] + GTP [cytoplasm] + KLMA 70068 COP coated [cytoplasm] → H+ [cytoplasm] + phosphate [cytoplasm] + GDP [cytoplasm] + KLMA_70068[Golgi] [Golgi] | several | - | - | -
KLMA_70068_export sp to cytosol | KLMA_70068_sp [endoplasmic reticulum] → KLMA 70068 sp [cytoplasm] | several | - | - | -
KLMA_70068_Survaliancecplx formation of misfoled protein_Yos9p_Hrd1p_Hrd3p | 8 Ubiquitin for Transfer [cytoplasm] + KLMA_70068_misf_G5 [endoplasmic reticulum] → 8 Ubiquitin [cytoplasm] + KLMA 70068 misf G6 [cytoplasm] | several | - | - | -
KLMA 70068 mature transportFromGolgiToOthercompartment | KLMA 70068 mature[Golgi] [Golgi] → KLMA 70068 folding [cytoplasm] | several | - | - | -
Importing KLMA_70197 into n | KLMA 70197 peptide [cytoplasm] → KLMA 70197 peptide [nucleus] | several | - | - | -
export KLMA_70197 subunit from n | KLMA 70197 subunit [nucleus] → KLMA 70197 subunit [cytoplasm] | several | - | - | -
Importing KLMA_70235 into n | KLMA 70235 peptide [cytoplasm] → KLMA 70235 peptide [nucleus] | several | - | - | -
export KLMA_70235 subunit from n | KLMA 70235 subunit [nucleus] → KLMA 70235 subunit [cytoplasm] | several | - | - | -
Importing KLMA_70238 into n | KLMA 70238 peptide [cytoplasm] → KLMA 70238 peptide [nucleus] | several | - | - | -
export KLMA_70238 subunit from n | KLMA 70238 subunit [nucleus] → KLMA 70238 subunit [cytoplasm] | several | - | - | -
Importing KLMA_70282 into n | KLMA 70282 peptide [cytoplasm] → KLMA 70282 peptide [nucleus] | several | - | - | -
export KLMA_70282 subunit from n | KLMA 70282 subunit [nucleus] → KLMA 70282 subunit [cytoplasm] | several | - | - | -
Importing KLMA_70284 into n | KLMA 70284 peptide [cytoplasm] → KLMA 70284 peptide [nucleus] | several | - | - | -
export KLMA_70284 subunit from n | KLMA 70284 subunit [nucleus] → KLMA 70284 subunit [cytoplasm] | several | - | - | -
Importing KLMA_70290 into n | KLMA 70290 peptide [cytoplasm] → KLMA 70290 peptide [nucleus] | several | - | - | -
export KLMA_70290 subunit from n | KLMA 70290 subunit [nucleus] → KLMA 70290 subunit [cytoplasm] | several | - | - | -
Importing KLMA_70362 into n | KLMA 70362 peptide [cytoplasm] → KLMA 70362 peptide [nucleus] | several | - | - | -
export KLMA_70362 subunit from n | KLMA 70362 subunit [nucleus] → KLMA 70362 subunit [cytoplasm] | several | - | - | -
Importing KLMA_70380 into n | KLMA 70380 peptide [cytoplasm] → KLMA 70380 peptide [nucleus] | several | - | - | -
export KLMA_70380 subunit from n | KLMA 70380 subunit [nucleus] → KLMA 70380 subunit [cytoplasm] | several | - | - | -
Importing KLMA_70414 into n | KLMA 70414 peptide [cytoplasm] → KLMA 70414 peptide [nucleus] | several | - | - | -
export KLMA_70414 subunit from n | KLMA 70414 subunit [nucleus] → KLMA 70414 subunit [cytoplasm] | several | - | - | -
Importing KLMA_70415 into n | KLMA 70415 peptide [cytoplasm] → KLMA 70415 peptide [nucleus] | several | - | - | -
export KLMA_70415 subunit from n | KLMA 70415 subunit [nucleus] → KLMA 70415 subunit [cytoplasm] | several | - | - | -
Importing KLMA_70417 into n | KLMA 70417 peptide [cytoplasm] → KLMA 70417 peptide [nucleus] | several | - | - | -
export KLMA_70417 subunit from n | KLMA 70417 subunit [nucleus] → KLMA 70417 subunit [cytoplasm] | several | - | - | -
Importing KLMA_70445 into n | KLMA 70445 peptide [cytoplasm] → KLMA 70445 peptide [nucleus] | several | - | - | -
export KLMA_70445 subunit from n | KLMA 70445 subunit [nucleus] → KLMA 70445 subunit [cytoplasm] | several | - | - | -
Importing KLMA_70449 into n | KLMA 70449 peptide [cytoplasm] → KLMA 70449 peptide [nucleus] | several | - | - | -
export KLMA_70449 subunit from n | KLMA 70449 subunit [nucleus] → KLMA 70449 subunit [cytoplasm] | several | - | - | -
Importing KLMA_80023 into n | KLMA 80023 peptide [cytoplasm] → KLMA 80023 peptide [nucleus] | several | - | - | -
export KLMA_80023 subunit from n | KLMA 80023 subunit [nucleus] → KLMA 80023 subunit [cytoplasm] | several | - | - | -
Importing KLMA_80030 into n | KLMA 80030 peptide [cytoplasm] → KLMA 80030 peptide [nucleus] | several | - | - | -
export KLMA_80030 subunit from n | KLMA 80030 subunit [nucleus] → KLMA 80030 subunit [cytoplasm] | several | - | - | -
Importing KLMA_80126 into n | KLMA 80126 peptide [cytoplasm] → KLMA 80126 peptide [nucleus] | several | - | - | -
export KLMA_80126 subunit from n | KLMA 80126 subunit [nucleus] → KLMA 80126 subunit [cytoplasm] | several | - | - | -
Importing KLMA_80170 into n | KLMA 80170 peptide [cytoplasm] → KLMA 80170 peptide [nucleus] | several | - | - | -
export KLMA_80170 subunit from n | KLMA 80170 subunit [nucleus] → KLMA 80170 subunit [cytoplasm] | several | - | - | -
Importing KLMA_80194 into n | KLMA 80194 peptide [cytoplasm] → KLMA 80194 peptide [nucleus] | several | - | - | -
export KLMA_80194 subunit from n | KLMA 80194 subunit [nucleus] → KLMA 80194 subunit [cytoplasm] | several | - | - | -
Importing KLMA_80272 into n | KLMA 80272 peptide [cytoplasm] → KLMA 80272 peptide [nucleus] | several | - | - | -
export KLMA_80272 subunit from n | KLMA 80272 subunit [nucleus] → KLMA 80272 subunit [cytoplasm] | several | - | - | -
Importing KLMA_80399 into n | KLMA 80399 peptide [cytoplasm] → KLMA 80399 peptide [nucleus] | several | - | - | -
export KLMA_80399 subunit from n | KLMA 80399 subunit [nucleus] → KLMA 80399 subunit [cytoplasm] | several | - | - | -
Importing KLMA_80402 into n | KLMA 80402 peptide [cytoplasm] → KLMA 80402 peptide [nucleus] | several | - | - | -
export KLMA_80402 subunit from n | KLMA 80402 subunit [nucleus] → KLMA 80402 subunit [cytoplasm] | several | - | - | -
dummyER Signal peptidase | H2O [cytoplasm] + dummyER translocate 3 [cytoplasm] → dummyER [endoplasmic reticulum] + dummyER_sp [endoplasmic reticulum] | several | - | - | -
dummyER_export sp to cytosol | dummyER_sp [endoplasmic reticulum] → dummyER_sp [cytoplasm] | several | - | - | -
dummyER_DSB_GPI_G6_OG_M1_M9_Survaliancecplx formation of misfoled protein_Yos9p_Hrd1p_Hrd3p | 8 Ubiquitin for Transfer [cytoplasm] + dummyER_DSB_GPI_G6_OG_M1_M9_misf_G5 [endoplasmic reticulum] → 8 Ubiquitin [cytoplasm] + dummyER DSB GPI G6 OG M1 M9 misf G6 [cytoplasm] | several | - | - | -
dummyER DSB GPI G6 OG M1 M9 ERAD sec Dsk2p Rad23p Png1p Uba1p complex | dummyER DSB GPI G6 OG M1 M9 misf G6 [cytoplasm] → 0.664453 N-acetyl-alpha-D-glucosamine 1-phosphate [cytoplasm] + 2.4982 D-mannose [endoplasmic reticulum] + dummyER_misfolding [cytoplasm] | several | - | - | -
dummyER DSB GPI G6 OG M1 M8 GNG G4 GOG G2 mature transportFromGolgiToOthercompartment | dummyER DSB GPI G6 OG M1 M8 GNG G4 GOG G2 mature[Golgi] [Golgi] → dummyER_folding [cytoplasm] | several | - | - | -
transport palmitoyl-CoA[c]to[er] | palmitoyl-CoA [cytoplasm] ⇌ palmitoyl-CoA [endoplasmic reticulum] | several | - | - | -
palmitoyl-CoA transporting into erm | palmitoyl-CoA [endoplasmic reticulum] ⇌ palmitoyl-CoA [endoplasmic reticulum membrane] | several | - | - | -
dolichyl D-mannosyl phosphate | GDP-alpha-D-mannose [cytoplasm] + dolichyl phosphate [cytoplasm] → GDP [cytoplasm] + dolichyl D-mannosyl phosphate [endoplasmic reticulum] | several | - | - | -
MPD FLippase | dolichyl D-mannosyl phosphate [endoplasmic reticulum] → dolichyl D-mannosyl phosphate [cytoplasm] | several | - | - | -
KLMA_10787_DSB_OG_EROG_Pmt2p_Pmt5p_Pmt1p_Pmt6p_Pmt4p_Pmt3p_complex ER O-glycosylation | 2 dolichyl D-mannosyl phosphate [endoplasmic reticulum] + KLMA_10787_DSB [endoplasmic reticulum] → 2 dolichyl phosphate[endoplasmic reticulum] + KLMA_10787_DSB_OG_M1 [endoplasmic reticulum] | several | - | - | -
KLMA_40368_DSB_OG_EROG_Pmt2p_Pmt5p_Pmt1p_Pmt6p_Pmt4p_Pmt3p_complex ER O-glycosylation | dolichyl D-mannosyl phosphate [endoplasmic reticulum] + KLMA_40368_DSB [endoplasmic reticulum] → dolichyl phosphate[endoplasmic reticulum] + KLMA_40368_DSB_OG_M1 [endoplasmic reticulum] | several | - | - | -
KLMA_40368_DSB_OG_M1_ERNG_NG_OSTC_complex ER N-glycosylation | Glucose(3)Mannose(9)GlucoseNAc(2)-PP-dolichol [endoplasmic reticulum] + KLMA_40368_DSB_OG_M1 [endoplasmic reticulum] → dolichyl phosphate[endoplasmic reticulum] + KLMA_40368_DSB_OG_M1_G3M9 [endoplasmic reticulum] | several | - | - | -
KLMA_40509_DSB_OG_EROG_Pmt2p_Pmt5p_Pmt1p_Pmt6p_Pmt4p_Pmt3p_complex ER O-glycosylation | dolichyl D-mannosyl phosphate [endoplasmic reticulum] + KLMA_40509_DSB [endoplasmic reticulum] → dolichyl phosphate[endoplasmic reticulum] + KLMA_40509_DSB_OG_M1 [endoplasmic reticulum] | several | - | - | -
KLMA_40509_DSB_OG_M1_ERNG_NG_OSTC_complex ER N-glycosylation | 4 Glucose(3)Mannose(9)GlucoseNAc(2)-PP-dolichol [endoplasmic reticulum] + KLMA_40509_DSB_OG_M1 [endoplasmic reticulum] → 4 dolichyl phosphate[endoplasmic reticulum] + KLMA_40509_DSB_OG_M1_G3M9 [endoplasmic reticulum] | several | - | - | -
KLMA_70367_DSB_OG_EROG_Pmt2p_Pmt5p_Pmt1p_Pmt6p_Pmt4p_Pmt3p_complex ER O-glycosylation | dolichyl D-mannosyl phosphate [endoplasmic reticulum] + KLMA_70367_DSB [endoplasmic reticulum] → dolichyl phosphate[endoplasmic reticulum] + KLMA_70367_DSB_OG_M1 [endoplasmic reticulum] | several | - | - | -
KLMA_70367_DSB_OG_M1_ERNG_NG_OSTC_complex ER N-glycosylation | 4 Glucose(3)Mannose(9)GlucoseNAc(2)-PP-dolichol [endoplasmic reticulum] + KLMA_70367_DSB_OG_M1 [endoplasmic reticulum] → 4 dolichyl phosphate[endoplasmic reticulum] + KLMA_70367_DSB_OG_M1_G3M9 [endoplasmic reticulum] | several | - | - | -
KLMA_70367_DSB_OG_M1_ERNG_FLI_NG_Cwh41p_complex ER Glycan trimming I | 4 H2O[endoplasmic reticulum] + KLMA_70367_DSB_OG_M1_G3M9 [endoplasmic reticulum] → 4 D-glucose[endoplasmic reticulum] + KLMA_70367_DSB_OG_M1_G2M9 [endoplasmic reticulum] | several | - | - | -
KLMA_70367_DSB_OG_M1_ERNG_FLII_NG_Rot2p_complex ER Glycan trimming II | 4 H2O[endoplasmic reticulum] + KLMA_70367_DSB_OG_M1_G2M9 [endoplasmic reticulum] → 4 D-glucose[endoplasmic reticulum] + KLMA_70367_DSB_OG_M1_G1M9 [endoplasmic reticulum] | several | - | - | -
KLMA_70367_DSB_OG_M1_ERNG_FLIII_NG_Rot2p_complex ER Glycan trimming III | 4 H2O[endoplasmic reticulum] + KLMA_70367_DSB_OG_M1_G1M9 [endoplasmic reticulum] → 4 D-glucose[endoplasmic reticulum] + KLMA_70367_DSB_OG_M1_M9 [endoplasmic reticulum] | several | - | - | -
KLMA_70367_DSB_OG_M1_ERNG_FLIV_NG_Mns1p_complex ER demanosylation I | 4 H2O[endoplasmic reticulum] + KLMA_70367_DSB_OG_M1_M9 [endoplasmic reticulum] → 4 D-mannose [endoplasmic reticulum] + KLMA_70367_DSB_OG_M1_M8 [endoplasmic reticulum] | several | - | - | -
KLMA_70367_DSB_OG_M1_M8_s_COPII_normal_ERGL1A_sec_Sec12p_Sar1p_Sec23p_Sec24p_Erv29p_Bet1p_Bos1p_complex Pre budding complex forming for soluble proteins | H2O[endoplasmic reticulum] + GTP [endoplasmic reticulum] + KLMA_70367_DSB_OG_M1_M8 [endoplasmic reticulum] → H+[endoplasmic reticulum] + GDP [endoplasmic reticulum] + phosphate [endoplasmic reticulum] + KLMA_70367_DSB_OG_M1_M8_COP_coated [endoplasmic reticulum] | several | - | - | -
KLMA_70367_DSB_OG_M1_M8_COPII_common_ERGLA_Sec12p_Sar1p_Sec23p_Sec24p_Erv29p COPII formation | KLMA_70367_DSB_OG_M1_M8_COP_coated [endoplasmic reticulum] → KLMA 70367 DSB OG M1 M8 COP coated [cytoplasm] | several | - | - | -
KLMA_70367_DSB_OG_M1_M8_COPII_common_ERGLA_Ypt1p_Uso1p_bug1p_Bet3p_Bet5p_Trs20p_Trs23p_Trs31p_Trs33p COPII fusion | H2O [cytoplasm] + GTP [cytoplasm] + KLMA 70367 DSB OG M1 M8 COP coated [cytoplasm] → H+ [cytoplasm] + phosphate [cytoplasm] + GDP [cytoplasm] + KLMA 70367 DSB OG M1 M8[Golgi] [Golgi] | several | - | - | -
KLMA 70367 DSB OG M1 M9 ERAD misfold sec Kar2p complex | 11 H2O[endoplasmic reticulum] + 11 ATP [endoplasmic reticulum] + KLMA_70367_DSB_OG_M1_M9 [endoplasmic reticulum] → 11 H+[endoplasmic reticulum] + 11 phosphate [endoplasmic reticulum] + 11 ADP [endoplasmic reticulum] + KLMA_70367_DSB_OG_M1_M9_misf [endoplasmic reticulum] | several | - | - | -
transport phosphatidylethanolamine[e]to[erm] | phosphatidylethanolamine[endoplasmic reticulum] ⇌ phosphatidylethanolamine [endoplasmic reticulum membrane] | several | - | - | -
transport malonyl-CoA[c]to[er] | malonyl-CoA [cytoplasm] ⇌ malonyl-CoA [endoplasmic reticulum] | several | - | - | -
transport carbon dioxide[c]to[er] | CO2 [cytoplasm] ⇌ CO2 [endoplasmic reticulum] | several | - | - | -
transport cerotic acid[lp]to[er] | cerotic acid [lipid particle] ⇌ cerotic acid [endoplasmic reticulum] | several | - | - | -
transport AMP[c]to[er] | AMP [cytoplasm] ⇌ AMP [endoplasmic reticulum] | several | - | - | -
transport phytosphingosine[c]to[er] | phytosphingosine [cytoplasm] ⇌ phytosphingosine [endoplasmic reticulum] | several | - | - | -
transport diphosphate[c]to[er] | diphosphate [cytoplasm] ⇌ diphosphate [endoplasmic reticulum] | several | - | - | -
transport ATP[c]to[er] | ATP [cytoplasm] ⇌ ATP [endoplasmic reticulum] | several | - | - | -
transport oxygen[c]to[er] | oxygen [cytoplasm] ⇌ oxygen[endoplasmic reticulum] | several | - | - | -
PDI reoxidation ERO1 | oxygen[endoplasmic reticulum] + PDI [endoplasmic reticulum] → PDI-ox [endoplasmic reticulum] + hydrogen peroxide [endoplasmic reticulum] | several | - | - | -
transport H2O[c]to[er] | H2O [cytoplasm] ⇌ H2O[endoplasmic reticulum] | several | - | - | -
KLMA 70117 DSB ERAD misfold sec Kar2p complex | 5 H2O[endoplasmic reticulum] + 5 ATP [endoplasmic reticulum] + KLMA_70117_DSB [endoplasmic reticulum] → 5 H+[endoplasmic reticulum] + 5 phosphate [endoplasmic reticulum] + 5 ADP [endoplasmic reticulum] + KLMA_70117_DSB_misf [endoplasmic reticulum] | several | - | - | -
KLMA_70117_DSB_COPII_TransM_ERGL1B_sec_Sec12p_Sar1p_Sec23p_Sec24p_Bet1p_Bos1p_complex Pre budding complex forming for soluble proteins | H2O[endoplasmic reticulum] + GTP [endoplasmic reticulum] + KLMA_70117_DSB [endoplasmic reticulum] → H+[endoplasmic reticulum] + GDP [endoplasmic reticulum] + phosphate [endoplasmic reticulum] + KLMA_70117_DSB_COP_coated [endoplasmic reticulum] | several | - | - | -
KLMA_70117_DSB_COPII_common_ERGLA_Sec12p_Sar1p_Sec23p_Sec24p_Erv29p COPII formation | KLMA_70117_DSB_COP_coated [endoplasmic reticulum] → KLMA 70117 DSB COP coated [cytoplasm] | several | - | - | -
KLMA_70117_DSB_COPII_common_ERGLA_Ypt1p_Uso1p_bug1p_Bet3p_Bet5p_Trs20p_Trs23p_Trs31p_Trs33p COPII fusion | H2O [cytoplasm] + GTP [cytoplasm] + KLMA 70117 DSB COP coated [cytoplasm] → H+ [cytoplasm] + phosphate [cytoplasm] + GDP [cytoplasm] + KLMA 70117 DSB[Golgi] [Golgi] | several | - | - | -
KLMA 70241 OG M1 cycle accumulation sec acc kar2p complex | 140 H2O[endoplasmic reticulum] + 140 ATP [endoplasmic reticulum] + KLMA_70241_OG_M1_misf2 [endoplasmic reticulum] → 140 H+[endoplasmic reticulum] + 140 phosphate [endoplasmic reticulum] + 140 ADP [endoplasmic reticulum] + KLMA_70241_OG_M1_misfolding_acc [endoplasmic reticulum] | several | - | - | -
KLMA 70250 cycle accumulation sec acc kar2p complex | 80 H2O[endoplasmic reticulum] + 80 ATP [endoplasmic reticulum] + KLMA_70250_misf2 [endoplasmic reticulum] → 80 H+[endoplasmic reticulum] + 80 phosphate [endoplasmic reticulum] + 80 ADP [endoplasmic reticulum] + KLMA_70250_misfolding_acc [endoplasmic reticulum] | several | - | - | -
KLMA 70279 cycle accumulation sec acc kar2p complex | 110 H2O[endoplasmic reticulum] + 110 ATP [endoplasmic reticulum] + KLMA_70279_misf2 [endoplasmic reticulum] → 110 H+[endoplasmic reticulum] + 110 phosphate [endoplasmic reticulum] + 110 ADP [endoplasmic reticulum] + KLMA_70279_misfolding_acc [endoplasmic reticulum] | several | - | - | -
KLMA 70378 OG M1 cycle accumulation sec acc kar2p complex | 100 H2O[endoplasmic reticulum] + 100 ATP [endoplasmic reticulum] + KLMA_70378_OG_M1_misf2 [endoplasmic reticulum] → 100 H+[endoplasmic reticulum] + 100 phosphate [endoplasmic reticulum] + 100 ADP [endoplasmic reticulum] + KLMA_70378_OG_M1_misfolding_acc [endoplasmic reticulum] | several | - | - | -
KLMA 80067 cycle accumulation sec acc kar2p complex | 20 H2O[endoplasmic reticulum] + 20 ATP [endoplasmic reticulum] + KLMA_80067_misf2 [endoplasmic reticulum] → 20 H+[endoplasmic reticulum] + 20 phosphate [endoplasmic reticulum] + 20 ADP [endoplasmic reticulum] + KLMA_80067_misfolding_acc [endoplasmic reticulum] | several | - | - | -
KLMA 80182 cycle accumulation sec acc kar2p complex | 80 H2O[endoplasmic reticulum] + 80 ATP [endoplasmic reticulum] + KLMA_80182_misf2 [endoplasmic reticulum] → 80 H+[endoplasmic reticulum] + 80 phosphate [endoplasmic reticulum] + 80 ADP [endoplasmic reticulum] + KLMA_80182_misfolding_acc [endoplasmic reticulum] | several | - | - | -
KLMA 80362 GPI G6 GPImisfoldII | H2O[endoplasmic reticulum] + KLMA_80362_GPI_G6_misf_G3 [endoplasmic reticulum] → 6-O-2-O-alpha-D-mannosyl-(1-2)-{alpha-D-mannosyl-2-O-((2-aminoethyl)phosphoryl)-(1-2)-alpha-D-mannosyl-(1-6)-2-O-((2-aminoethyl)phosphoryl)-alpha-D-mannosyl-(1-4)-alpha-D-glucosaminyl}-O-inositol-P-ceramide C (C26) [endoplasmic reticulum] + KLMA_80362_GPI_G6_misf_G4 [endoplasmic reticulum] | several | - | - | -
KLMA 80362 GPI G6 cycle accumulation sec acc kar2p complex | 60 H2O[endoplasmic reticulum] + 60 ATP [endoplasmic reticulum] + KLMA_80362_GPI_G6_misf2 [endoplasmic reticulum] → 60 H+[endoplasmic reticulum] + 60 phosphate [endoplasmic reticulum] + 60 ADP [endoplasmic reticulum] + KLMA_80362_GPI_G6_misfolding_acc [endoplasmic reticulum] | several | - | - | -
KLMA_10063_M9_ER demanosylation_s_ERAD3A_sec_Mns1p_complex | 2 H2O[endoplasmic reticulum] + KLMA_10063_M9_misf_G1 [endoplasmic reticulum] → 2 D-mannose [endoplasmic reticulum] + KLMA_10063_M9_misf_G2 [endoplasmic reticulum] | several | - | - | -
KLMA_10063_M9_ERNG_FL_NG_Htm1p_Pdi1P complex ER demanosylation | 2 H2O[endoplasmic reticulum] + KLMA_10063_M9_misf_G2 [endoplasmic reticulum] → 2 D-mannose [endoplasmic reticulum] + KLMA_10063_M9_misf_G3 [endoplasmic reticulum] | several | - | - | -
KLMA 10063 M9 cycle accumulation sec acc kar2p complex | 80 H2O[endoplasmic reticulum] + 80 ATP [endoplasmic reticulum] + KLMA_10063_M9_misf2 [endoplasmic reticulum] → 80 H+[endoplasmic reticulum] + 80 phosphate [endoplasmic reticulum] + 80 ADP [endoplasmic reticulum] + KLMA_10063_M9_misfolding_acc [endoplasmic reticulum] | several | - | - | -
KLMA 10595 cycle accumulation sec acc kar2p complex | 60 H2O[endoplasmic reticulum] + 60 ATP [endoplasmic reticulum] + KLMA_10595_misf2 [endoplasmic reticulum] → 60 H+[endoplasmic reticulum] + 60 phosphate [endoplasmic reticulum] + 60 ADP [endoplasmic reticulum] + KLMA_10595_misfolding_acc [endoplasmic reticulum] | several | - | - | -
KLMA_30116_GPI_G6_M9_ER demanosylation_s_ERAD3A_sec_Mns1p_complex | H2O[endoplasmic reticulum] + KLMA_30116_GPI_G6_M9_misf_G1 [endoplasmic reticulum] → D-mannose [endoplasmic reticulum] + KLMA_30116_GPI_G6_M9_misf_G2 [endoplasmic reticulum] | several | - | - | -
KLMA_30116_GPI_G6_M9_ERNG_FL_NG_Htm1p_Pdi1P complex ER demanosylation | H2O[endoplasmic reticulum] + KLMA_30116_GPI_G6_M9_misf_G2 [endoplasmic reticulum] → D-mannose [endoplasmic reticulum] + KLMA_30116_GPI_G6_M9_misf_G3 [endoplasmic reticulum] | several | - | - | -
KLMA 30116 GPI G6 M9 GPImisfoldII | H2O[endoplasmic reticulum] + KLMA_30116_GPI_G6_M9_misf_G3 [endoplasmic reticulum] → 6-O-2-O-alpha-D-mannosyl-(1-2)-{alpha-D-mannosyl-2-O-((2-aminoethyl)phosphoryl)-(1-2)-alpha-D-mannosyl-(1-6)-2-O-((2-aminoethyl)phosphoryl)-alpha-D-mannosyl-(1-4)-alpha-D-glucosaminyl}-O-inositol-P-ceramide C (C26) [endoplasmic reticulum] + KLMA_30116_GPI_G6_M9_misf_G4 [endoplasmic reticulum] | several | - | - | -
KLMA 30116 GPI G6 M9 cycle accumulation sec acc kar2p complex | 50 H2O[endoplasmic reticulum] + 50 ATP [endoplasmic reticulum] + KLMA_30116_GPI_G6_M9_misf2 [endoplasmic reticulum] → 50 H+[endoplasmic reticulum] + 50 phosphate [endoplasmic reticulum] + 50 ADP [endoplasmic reticulum] + KLMA_30116_GPI_G6_M9_misfolding_acc [endoplasmic reticulum] | several | - | - | -
KLMA_40522_OG_M1_M9_ER demanosylation_s_ERAD3A_sec_Mns1p_complex | 2 H2O[endoplasmic reticulum] + KLMA_40522_OG_M1_M9_misf_G1 [endoplasmic reticulum] → 2 D-mannose [endoplasmic reticulum] + KLMA_40522_OG_M1_M9_misf_G2 [endoplasmic reticulum] | several | - | - | -
KLMA_40522_OG_M1_M9_ERNG_FL_NG_Htm1p_Pdi1P complex ER demanosylation | 2 H2O[endoplasmic reticulum] + KLMA_40522_OG_M1_M9_misf_G2 [endoplasmic reticulum] → 2 D-mannose [endoplasmic reticulum] + KLMA_40522_OG_M1_M9_misf_G3 [endoplasmic reticulum] | several | - | - | -
KLMA 40522 OG M1 M9 cycle accumulation sec acc kar2p complex | 240 H2O[endoplasmic reticulum] + 240 ATP [endoplasmic reticulum] + KLMA_40522_OG_M1_M9_misf2 [endoplasmic reticulum] → 240 H+[endoplasmic reticulum] + 240 phosphate [endoplasmic reticulum] + 240 ADP [endoplasmic reticulum] + KLMA_40522_OG_M1_M9_misfolding_acc [endoplasmic reticulum] | several | - | - | -
KLMA_50194_M9_ER demanosylation_s_ERAD3A_sec_Mns1p_complex | H2O[endoplasmic reticulum] + KLMA_50194_M9_misf_G1 [endoplasmic reticulum] → D-mannose [endoplasmic reticulum] + KLMA_50194_M9_misf_G2 [endoplasmic reticulum] | several | - | - | -
KLMA_50194_M9_ERNG_FL_NG_Htm1p_Pdi1P complex ER demanosylation | H2O[endoplasmic reticulum] + KLMA_50194_M9_misf_G2 [endoplasmic reticulum] → D-mannose [endoplasmic reticulum] + KLMA_50194_M9_misf_G3 [endoplasmic reticulum] | several | - | - | -
KLMA 50194 M9 cycle accumulation sec acc kar2p complex | 40 H2O[endoplasmic reticulum] + 40 ATP [endoplasmic reticulum] + KLMA_50194_M9_misf2 [endoplasmic reticulum] → 40 H+[endoplasmic reticulum] + 40 phosphate [endoplasmic reticulum] + 40 ADP [endoplasmic reticulum] + KLMA_50194_M9_misfolding_acc [endoplasmic reticulum] | several | - | - | -
KLMA 70068 cycle accumulation sec acc kar2p complex | 20 H2O[endoplasmic reticulum] + 20 ATP [endoplasmic reticulum] + KLMA_70068_misf2 [endoplasmic reticulum] → 20 H+[endoplasmic reticulum] + 20 phosphate [endoplasmic reticulum] + 20 ADP [endoplasmic reticulum] + KLMA_70068_misfolding_acc [endoplasmic reticulum] | several | - | - | -
galactosidase_ERNG_FLI_NG_Cwh41p_complex ER Glycan trimming I | 7 H2O[endoplasmic reticulum] + galactosidase_G3M9 [endoplasmic reticulum] → 7 D-glucose[endoplasmic reticulum] + galactosidase_G2M9 [endoplasmic reticulum] | several | - | - | -
galactosidase_ERNG_FLII_NG_Rot2p_complex ER Glycan trimming II | 7 H2O[endoplasmic reticulum] + galactosidase_G2M9 [endoplasmic reticulum] → 7 D-glucose[endoplasmic reticulum] + galactosidase_G1M9 [endoplasmic reticulum] | several | - | - | -